blankName (QuantitativeBiology/ai-hackathon-humangem): Arachidonic acid metabolism
Organism: Homo sapiens
138 reactions and 107 genes.

reaction | equation | compartment | EC | gene rule | PMID
MAR00931 | arachidonate + H+ + NADPH + O2 → 7-HETE + H2O + NADP+ | cytosol | 1.14.14.1 | CYP3A43 or CYP2D6 or CYP3A5 or CYP2C18 or CYP2E1 or CYP2J2 or CYP19A1 or CYP1B1 or CYP2C9 or CYP2C8 or CYP1A1 or CYP1A2 or CYP4B1 or CYP2U1 or CYP3A4 or CYP3A7 or CYP2C19 or CYP2S1 or CYP4F11 or CYP4Z1 or CYP4F12 or CYP4X1 or CYP4F8 or CYP2B6 or CYP2F1 or CYP2A13 or CYP2A7 or CYP2A6 | -
MAR00932 | arachidonate + H+ + NADPH + O2 → 8-HETE + H2O + NADP+ | cytosol | 1.14.14.1 | CYP3A43 or CYP2D6 or CYP3A5 or CYP2C18 or CYP2E1 or CYP2J2 or CYP19A1 or CYP1B1 or CYP2C9 or CYP2C8 or CYP1A1 or CYP1A2 or CYP4B1 or CYP2U1 or CYP3A4 or CYP3A7 or CYP2C19 or CYP2S1 or CYP4F11 or CYP4Z1 or CYP4F12 or CYP4X1 or CYP4F8 or CYP2B6 or CYP2F1 or CYP2A13 or CYP2A7 or CYP2A6 | -
MAR00933 | arachidonate + H+ + NADPH + O2 → 9-HETE + H2O + NADP+ | cytosol | 1.14.14.1 | CYP3A43 or CYP2D6 or CYP3A5 or CYP2C18 or CYP2E1 or CYP2J2 or CYP19A1 or CYP1B1 or CYP2C9 or CYP2C8 or CYP1A1 or CYP1A2 or CYP4B1 or CYP2U1 or CYP3A4 or CYP3A7 or CYP2C19 or CYP2S1 or CYP4F11 or CYP4Z1 or CYP4F12 or CYP4X1 or CYP4F8 or CYP2B6 or CYP2F1 or CYP2A13 or CYP2A7 or CYP2A6 | -
MAR00934 | arachidonate + H+ + NADPH + O2 → 10-HETE + H2O + NADP+ | cytosol | 1.14.14.1, 1.14.15.3 | CYP3A43 or CYP2D6 or CYP3A5 or CYP2C18 or CYP2E1 or CYP2J2 or CYP19A1 or CYP1B1 or CYP2C9 or CYP2C8 or CYP1A1 or CYP1A2 or CYP4B1 or CYP2U1 or CYP3A4 or CYP3A7 or CYP2C19 or CYP2S1 or CYP4F11 or CYP4Z1 or CYP4F12 or CYP4X1 or CYP4F8 or CYP2B6 or CYP2F1 or CYP2A13 or CYP2A7 or CYP2A6 or CYP4A22 or CYP4A11 | -
MAR00935 | arachidonate + H+ + NADPH + O2 → 11-HETE + H2O + NADP+ | cytosol | 1.14.14.1 | CYP3A43 or CYP2D6 or CYP3A5 or CYP2C18 or CYP2E1 or CYP2J2 or CYP19A1 or CYP1B1 or CYP2C9 or CYP2C8 or CYP1A1 or CYP1A2 or CYP4B1 or CYP2U1 or CYP3A4 or CYP3A7 or CYP2C19 or CYP2S1 or CYP4F11 or CYP4Z1 or CYP4F12 or CYP4X1 or CYP4F8 or CYP2B6 or CYP2F1 or CYP2A13 or CYP2A7 or CYP2A6 | -
MAR00936 | arachidonate + H+ + NADPH + O2 → 13-HETE + H2O + NADP+ | cytosol | 1.14.14.1 | CYP3A43 or CYP2D6 or CYP3A5 or CYP2C18 or CYP2E1 or CYP2J2 or CYP19A1 or CYP1B1 or CYP2C9 or CYP2C8 or CYP1A1 or CYP1A2 or CYP4B1 or CYP2U1 or CYP3A4 or CYP3A7 or CYP2C19 or CYP2S1 or CYP4F11 or CYP4Z1 or CYP4F12 or CYP4X1 or CYP4F8 or CYP2B6 or CYP2F1 or CYP2A13 or CYP2A7 or CYP2A6 | -
MAR00937 | arachidonate + H+ + NADPH + O2 → 16(R)-HETE + H2O + NADP+ | cytosol | 1.14.14.1 | CYP3A43 or CYP2D6 or CYP3A5 or CYP2C18 or CYP2E1 or CYP2J2 or CYP19A1 or CYP1B1 or CYP2C9 or CYP2C8 or CYP1A1 or CYP1A2 or CYP4B1 or CYP2U1 or CYP3A4 or CYP3A7 or CYP2C19 or CYP2S1 or CYP4F11 or CYP4Z1 or CYP4F12 or CYP4X1 or CYP4F8 or CYP2B6 or CYP2F1 or CYP2A13 or CYP2A7 or CYP2A6 | -
MAR00938 | arachidonate + H+ + NADPH + O2 → 17-HETE + H2O + NADP+ | cytosol | 1.14.14.1 | CYP3A43 or CYP2D6 or CYP3A5 or CYP2C18 or CYP2E1 or CYP2J2 or CYP19A1 or CYP1B1 or CYP2C9 or CYP2C8 or CYP1A1 or CYP1A2 or CYP4B1 or CYP2U1 or CYP3A4 or CYP3A7 or CYP2C19 or CYP2S1 or CYP4F11 or CYP4Z1 or CYP4F12 or CYP4X1 or CYP4F8 or CYP2B6 or CYP2F1 or CYP2A13 or CYP2A7 or CYP2A6 | -
MAR00939 | arachidonate + H+ + NADPH + O2 → 18-HETE + H2O + NADP+ | cytosol | 1.14.14.1 | CYP3A43 or CYP2D6 or CYP3A5 or CYP2C18 or CYP2E1 or CYP2J2 or CYP19A1 or CYP1B1 or CYP2C9 or CYP2C8 or CYP1A1 or CYP1A2 or CYP4B1 or CYP2U1 or CYP3A4 or CYP3A7 or CYP2C19 or CYP2S1 or CYP4F11 or CYP4Z1 or CYP4F12 or CYP4X1 or CYP4F8 or CYP2B6 or CYP2F1 or CYP2A13 or CYP2A7 or CYP2A6 | -
MAR00940 | arachidonate + H+ + NADPH + O2 → 19(S)-HETE + H2O + NADP+ | cytosol | 1.14.14.1 | CYP3A43 or CYP2D6 or CYP3A5 or CYP2C18 or CYP2E1 or CYP2J2 or CYP19A1 or CYP1B1 or CYP2C9 or CYP2C8 or CYP1A1 or CYP1A2 or CYP4B1 or CYP2U1 or CYP3A4 or CYP3A7 or CYP2C19 or CYP2S1 or CYP4F11 or CYP4Z1 or CYP4F12 or CYP4X1 or CYP4F8 or CYP2B6 or CYP2F1 or CYP2A13 or CYP2A7 or CYP2A6 | -
MAR00942 | arachidonate + H+ + NADPH + O2 → 5,6-EET + H2O + NADP+ | cytosol | 1.14.14.1 | CYP3A43 or CYP2D6 or CYP3A5 or CYP2C18 or CYP2E1 or CYP2J2 or CYP19A1 or CYP1B1 or CYP2C9 or CYP2C8 or CYP1A1 or CYP1A2 or CYP4B1 or CYP2U1 or CYP3A4 or CYP3A7 or CYP2C19 or CYP2S1 or CYP4F11 or CYP4Z1 or CYP4F12 or CYP4X1 or CYP4F8 or CYP2B6 or CYP2F1 or CYP2A13 or CYP2A7 or CYP2A6 | -
MAR00945: 5,6-EET hydrolase | 5,6-EET + H2O → 5,6-DHET | cytosol | 3.3.2.9, 3.3.2.10 | EPHX2 or EPHX1 | -
MAR00943 | arachidonate + FADH2 + O2 → 5,6-EET + FAD + H2O | cytosol | 1.14.14.1 | CYP3A43 or CYP2D6 or CYP3A5 or CYP2C18 or CYP2E1 or CYP2J2 or CYP19A1 or CYP1B1 or CYP2C9 or CYP2C8 or CYP1A1 or CYP1A2 or CYP4B1 or CYP2U1 or CYP3A4 or CYP3A7 or CYP2C19 or CYP2S1 or CYP4F11 or CYP4Z1 or CYP4F12 or CYP4X1 or CYP4F8 or CYP2B6 or CYP2F1 or CYP2A13 or CYP2A7 or CYP2A6 | 8651708
MAR00944 | arachidonate + FADH2 + O2 → 5,6-EET + FAD + H2O | endoplasmic reticulum | 1.14.14.1 | CYP3A43 or CYP2D6 or CYP3A5 or CYP2C18 or CYP2E1 or CYP2J2 or CYP19A1 or CYP1B1 or CYP2C9 or CYP2C8 or CYP1A1 or CYP1A2 or CYP4B1 or CYP2U1 or CYP3A4 or CYP3A7 or CYP2C19 or CYP2S1 or CYP4F11 or CYP4Z1 or CYP4F12 or CYP4X1 or CYP4F8 or CYP2B6 or CYP2F1 or CYP2A13 or CYP2A7 or CYP2A6 | 8651708
MAR00946 | arachidonate + H+ + NADPH + O2 → 8,9-EET + H2O + NADP+ | cytosol | 1.14.14.1 | CYP3A43 or CYP2D6 or CYP3A5 or CYP2C18 or CYP2E1 or CYP2J2 or CYP19A1 or CYP1B1 or CYP2C9 or CYP2C8 or CYP1A1 or CYP1A2 or CYP4B1 or CYP2U1 or CYP3A4 or CYP3A7 or CYP2C19 or CYP2S1 or CYP4F11 or CYP4Z1 or CYP4F12 or CYP4X1 or CYP4F8 or CYP2B6 or CYP2F1 or CYP2A13 or CYP2A7 or CYP2A6 | -
MAR00949: 8,9-EET hydrolase | 8,9-EET + H2O → 8,9-DHET | cytosol | 3.3.2.9, 3.3.2.10 | EPHX2 or EPHX1 | -
MAR00947 | arachidonate + FADH2 + O2 → 8,9-EET + FAD + H2O | cytosol | 1.14.14.1 | CYP3A43 or CYP2D6 or CYP3A5 or CYP2C18 or CYP2E1 or CYP2J2 or CYP19A1 or CYP1B1 or CYP2C9 or CYP2C8 or CYP1A1 or CYP1A2 or CYP4B1 or CYP2U1 or CYP3A4 or CYP3A7 or CYP2C19 or CYP2S1 or CYP4F11 or CYP4Z1 or CYP4F12 or CYP4X1 or CYP4F8 or CYP2B6 or CYP2F1 or CYP2A13 or CYP2A7 or CYP2A6 | 8651708
MAR00948 | arachidonate + FADH2 + O2 → 8,9-EET + FAD + H2O | endoplasmic reticulum | 1.14.14.1 | CYP3A43 or CYP2D6 or CYP3A5 or CYP2C18 or CYP2E1 or CYP2J2 or CYP19A1 or CYP1B1 or CYP2C9 or CYP2C8 or CYP1A1 or CYP1A2 or CYP4B1 or CYP2U1 or CYP3A4 or CYP3A7 or CYP2C19 or CYP2S1 or CYP4F11 or CYP4Z1 or CYP4F12 or CYP4X1 or CYP4F8 or CYP2B6 or CYP2F1 or CYP2A13 or CYP2A7 or CYP2A6 | 8651708
MAR00950 | arachidonate + H+ + NADPH + O2 → 11,12-EET + H2O + NADP+ | cytosol | 1.14.14.1 | CYP3A43 or CYP2D6 or CYP3A5 or CYP2C18 or CYP2E1 or CYP2J2 or CYP19A1 or CYP1B1 or CYP2C9 or CYP2C8 or CYP1A1 or CYP1A2 or CYP4B1 or CYP2U1 or CYP3A4 or CYP3A7 or CYP2C19 or CYP2S1 or CYP4F11 or CYP4Z1 or CYP4F12 or CYP4X1 or CYP4F8 or CYP2B6 or CYP2F1 or CYP2A13 or CYP2A7 or CYP2A6 | -
MAR00953: 11,12-EET hydrolase | 11,12-EET + H2O → 11,12-DHET | cytosol | 3.3.2.9, 3.3.2.10 | EPHX2 or EPHX1 | -
MAR01065 | 11,12-EET + ATP + CoA + 2 H2O + NAD+ + O2 → 9,10-epoxy-(6Z,12Z)-octadecadienoic acid + acetyl-CoA + AMP + H2O2 + NADH + PPi | cytosol | 1.1.1.35, 1.3.3.6, 2.3.1.154, 2.3.1.16, 3.1.2.2, 4.2.1.17, 5.1.99.4, 6.2.1.- | ACAA1 or HSD17B10 or HADHA or ACOX3 or ACOT7 or ACOT8 or ACOT2 or ECHS1 or SLC27A1 or HSD17B4 or BAAT or HADHB or HADH or SLC27A2 or SLC27A3 or AASDH or ACOX1 or ACSF2 or SLC27A4 or ACAA2 or ACSF3 or ACOT4 or ACOT1 or AMACR | -
MAR01066 | 9,10-epoxy-(6Z,12Z)-octadecadienoic acid + ATP + CoA + 2 H2O + NAD+ + O2 → 7,8-epoxy-(4Z,10Z)-hexadecadienoic acid + acetyl-CoA + AMP + 2 H+ + H2O2 + NADH + PPi | cytosol | 1.1.1.35, 1.3.3.6, 2.3.1.154, 2.3.1.16, 3.1.2.2, 4.2.1.17, 5.1.99.4, 6.2.1.- | ACAA1 or HSD17B10 or HADHA or ACOX3 or ACOT7 or ACOT8 or ACOT2 or ECHS1 or SLC27A1 or HSD17B4 or BAAT or HADHB or HADH or SLC27A2 or SLC27A3 or AASDH or ACOX1 or ACSF2 or SLC27A4 or ACAA2 or ACSF3 or ACOT4 or ACOT1 or AMACR | -
MAR01067 | 7,8-epoxy-(4Z,10Z)-hexadecadienoic acid + ATP + CoA + 2 H2O + NAD+ + O2 → 5,6-epoxy-(8Z)-tetradecenoic acid + acetyl-CoA + AMP + H2O2 + NADH + PPi | cytosol | 1.1.1.35, 1.3.3.6, 2.3.1.154, 2.3.1.16, 3.1.2.2, 4.2.1.17, 5.1.99.4, 6.2.1.- | ACAA1 or HSD17B10 or HADHA or ACOX3 or ACOT7 or ACOT8 or ACOT2 or ECHS1 or SLC27A1 or HSD17B4 or BAAT or HADHB or HADH or SLC27A2 or SLC27A3 or AASDH or ACOX1 or ACSF2 or SLC27A4 or ACAA2 or ACSF3 or ACOT4 or ACOT1 or AMACR | -
MAR00951 | arachidonate + FADH2 + O2 → 11,12-EET + FAD + H2O | cytosol | 1.14.14.1 | CYP3A43 or CYP2D6 or CYP3A5 or CYP2C18 or CYP2E1 or CYP2J2 or CYP19A1 or CYP1B1 or CYP2C9 or CYP2C8 or CYP1A1 or CYP1A2 or CYP4B1 or CYP2U1 or CYP3A4 or CYP3A7 or CYP2C19 or CYP2S1 or CYP4F11 or CYP4Z1 or CYP4F12 or CYP4X1 or CYP4F8 or CYP2B6 or CYP2F1 or CYP2A13 or CYP2A7 or CYP2A6 | 8651708
MAR00954 | arachidonate + H+ + NADPH + O2 → 14,15-EET + H2O + NADP+ | cytosol | 1.14.14.1 | CYP3A43 or CYP2D6 or CYP3A5 or CYP2C18 or CYP2E1 or CYP2J2 or CYP19A1 or CYP1B1 or CYP2C9 or CYP2C8 or CYP1A1 or CYP1A2 or CYP4B1 or CYP2U1 or CYP3A4 or CYP3A7 or CYP2C19 or CYP2S1 or CYP4F11 or CYP4Z1 or CYP4F12 or CYP4X1 or CYP4F8 or CYP2B6 or CYP2F1 or CYP2A13 or CYP2A7 or CYP2A6 | -
MAR00957: 14,15-EET hydrolase | 14,15-EET + H2O → 14,15-DHET | cytosol | 3.3.2.9, 3.3.2.10 | EPHX2 or EPHX1 | -
MAR01068 | 14,15-EET + ATP + CoA + 2 H2O + NAD+ + O2 → 12,13-epoxy-(6Z,9Z)-octadecadienoic acid + acetyl-CoA + AMP + H2O2 + NADH + PPi | cytosol | 1.1.1.35, 1.3.3.6, 2.3.1.154, 2.3.1.16, 3.1.2.2, 4.2.1.17, 5.1.99.4, 6.2.1.- | ACAA1 or HSD17B10 or HADHA or ACOX3 or ACOT7 or ACOT8 or ACOT2 or ECHS1 or SLC27A1 or HSD17B4 or BAAT or HADHB or HADH or SLC27A2 or SLC27A3 or AASDH or ACOX1 or ACSF2 or SLC27A4 or ACAA2 or ACSF3 or ACOT4 or ACOT1 or AMACR | -
MAR01069 | 12,13-epoxy-(6Z,9Z)-octadecadienoic acid + ATP + CoA + 2 H2O + NAD+ + O2 → 10,11-epoxy-(4Z,7Z)-hexadecadienoic acid + acetyl-CoA + AMP + 2 H+ + H2O2 + NADH + PPi | cytosol | 1.1.1.35, 1.3.3.6, 2.3.1.154, 2.3.1.16, 3.1.2.2, 4.2.1.17, 5.1.99.4, 6.2.1.- | ACAA1 or HSD17B10 or HADHA or ACOX3 or ACOT7 or ACOT8 or ACOT2 or ECHS1 or SLC27A1 or HSD17B4 or BAAT or HADHB or HADH or SLC27A2 or SLC27A3 or AASDH or ACOX1 or ACSF2 or SLC27A4 or ACAA2 or ACSF3 or ACOT4 or ACOT1 or AMACR | -
MAR01070 | 10,11-epoxy-(4Z,7Z)-hexadecadienoic acid + ATP + CoA + H+ + 2 H2O + NAD+ + O2 → 8,9-epoxy-(5Z)-tetradecenoic acid + acetyl-CoA + AMP + H2O2 + NADH + PPi | cytosol | 1.1.1.35, 1.3.3.6, 2.3.1.154, 2.3.1.16, 3.1.2.2, 4.2.1.17, 5.1.99.4, 6.2.1.- | ACAA1 or HSD17B10 or HADHA or ACOX3 or ACOT7 or ACOT8 or ACOT2 or ECHS1 or SLC27A1 or HSD17B4 or BAAT or HADHB or HADH or SLC27A2 or SLC27A3 or AASDH or ACOX1 or ACSF2 or SLC27A4 or ACAA2 or ACSF3 or ACOT4 or ACOT1 or AMACR | -
MAR00955 | arachidonate + FADH2 + O2 → 14,15-EET + FAD + H2O | cytosol | 1.14.14.1 | CYP3A43 or CYP2D6 or CYP3A5 or CYP2C18 or CYP2E1 or CYP2J2 or CYP19A1 or CYP1B1 or CYP2C9 or CYP2C8 or CYP1A1 or CYP1A2 or CYP4B1 or CYP2U1 or CYP3A4 or CYP3A7 or CYP2C19 or CYP2S1 or CYP4F11 or CYP4Z1 or CYP4F12 or CYP4X1 or CYP4F8 or CYP2B6 or CYP2F1 or CYP2A13 or CYP2A7 or CYP2A6 | 8651708
MAR00956 | arachidonate + FADH2 + O2 → 14,15-EET + FAD + H2O | endoplasmic reticulum | 1.14.14.1 | CYP3A43 or CYP2D6 or CYP3A5 or CYP2C18 or CYP2E1 or CYP2J2 or CYP19A1 or CYP1B1 or CYP2C9 or CYP2C8 or CYP1A1 or CYP1A2 or CYP4B1 or CYP2U1 or CYP3A4 or CYP3A7 or CYP2C19 or CYP2S1 or CYP4F11 or CYP4Z1 or CYP4F12 or CYP4X1 or CYP4F8 or CYP2B6 or CYP2F1 or CYP2A13 or CYP2A7 or CYP2A6 | 8651708
MAR00958: Arachidonate:oxygen 5-oxidoreductase | arachidonate + O2 → 5(S)-HPETE | cytosol | 1.13.11.34 | ALOX5 | 3118366, 3164719, 3006030
MAR00959: arachidonate:oxygen 5-oxidoreductase | 5(S)-HPETE → H2O + leukotriene A4 | cytosol | 1.13.11.34 | ALOX5 | 3164719, 3118366, 3006030
MAR00960: Glutathione: 5-HPETE oxidoreductase | 5(S)-HPETE + 2 GSH → 5(S)-HETE + GSSG + H2O | cytosol | 1.11.1.9 | GPX7 or PRDX6 or GPX8 or GPX4 or GPX2 or GPX6 or GPX3 or GPX5 or GPX1 | -
MAR00961 | 5(S)-HETE + 2 H+ + O2 → H2O + leukotriene B4 | cytosol | 1.13.11.31 | ALOX12 | 1326548, 7929234
MAR03886: Carbonyl Reductase (NADPH) | leukotriene B4 + NADP+ ⇌ 5-oxo-12-HETE + H+ + NADPH | cytosol | 1.1.1.184 | CBR1 or CBR3 | 1326548, 7929234
MAR00979 | 5-oxo-12-HETE ⇌ 5-oxo-6-trans-LTB4 | cytosol | - | - | 1326548, 7929234
MAR00980 | 5,12-DiHETE + NADP+ ⇌ 5-oxo-12-HETE + H+ + NADPH | cytosol | 1.1.1.184 | DHRS4 or CBR1 or CBR3 | 7929234, 1326548
MAR03909: Leukotriene-B4 20-Monooxygenase | H+ + leukotriene B4 + NADPH + O2 → 5,12,20-TriHETE + H2O + NADP+ | cytosol | 1.14.13.30 | - | 10224163, 2377602, 9837935
MAR00969 | 5(S)-HETE + H+ + NADPH + O2 → 20-hydroxy-5S-HETE + H2O + NADP+ | cytosol | 1.14.13.30 | CYP4F11 or CYP4F22 or CYP4F2 or CYP4F8 or CYP4F3 | 7929234, 1326548
MAR00971 | 5(S)-HETE + 2 H+ + O2 → 5,15-DiHETE + H2O | cytosol | 1.13.11.34 | ALOX5 | 1326548, 7929234
MAR00973 | 5(S)-HETE + NADP+ ⇌ 5-oxo-ETE + H+ + NADPH | cytosol | 1.1.1.184 | DHRS4 or CBR1 or CBR3 | 1326548, 7929234
MAR00976 | 5-oxo-ETE + 2 H+ + O2 → 5-oxo-12-HETE + H2O | cytosol | 1.13.11.31 | ALOX12 | 7929234, 1326548
MAR03932: Arachidonate 12-Lipoxygenase | 2 5-oxo-ETE + O2 → 2 5-oxo-12-HETE | cytosol | 1.13.11.31 | ALOX12 | 1326548, 7929234
MAR00988: Glutathione: 15-HPETE oxidoreductase | 15(S)-HETE + GSSG + H2O ⇌ 15(S)-HPETE + 2 GSH | cytosol | 1.11.1.9 | GPX7 or PRDX6 or GPX8 or GPX4 or GPX2 or GPX6 or GPX3 or GPX5 or GPX1 | -
MAR00991 | 15(S)-HPETE ⇌ 15H-11,12-EETA | cytosol | 1.14.14.1 | CYP3A43 or CYP2D6 or CYP3A5 or CYP2C18 or CYP2E1 or CYP2J2 or CYP19A1 or CYP1B1 or CYP2C9 or CYP2C8 or CYP1A1 or CYP1A2 or CYP4B1 or CYP2U1 or CYP3A4 or CYP3A7 or CYP2C19 or CYP2S1 or CYP4F11 or CYP4Z1 or CYP4F12 or CYP4X1 or CYP4F8 or CYP2B6 or CYP2F1 or CYP2A13 or CYP2A7 or CYP2A6 | -
MAR00992 | 11,12,15-THETA ⇌ 15H-11,12-EETA + H2O | cytosol | 1.14.14.1 | CYP3A43 or CYP2D6 or CYP3A5 or CYP2C18 or CYP2E1 or CYP2J2 or CYP19A1 or CYP1B1 or CYP2C9 or CYP2C8 or CYP1A1 or CYP1A2 or CYP4B1 or CYP2U1 or CYP3A4 or CYP3A7 or CYP2C19 or CYP2S1 or CYP4F11 or CYP4Z1 or CYP4F12 or CYP4X1 or CYP4F8 or CYP2B6 or CYP2F1 or CYP2A13 or CYP2A7 or CYP2A6 | -
MAR00993 | 11h-14,15-EETA ⇌ 15(S)-HPETE | cytosol | 1.14.14.1 | CYP3A43 or CYP2D6 or CYP3A5 or CYP2C18 or CYP2E1 or CYP2J2 or CYP19A1 or CYP1B1 or CYP2C9 or CYP2C8 or CYP1A1 or CYP1A2 or CYP4B1 or CYP2U1 or CYP3A4 or CYP3A7 or CYP2C19 or CYP2S1 or CYP4F11 or CYP4Z1 or CYP4F12 or CYP4X1 or CYP4F8 or CYP2B6 or CYP2F1 or CYP2A13 or CYP2A7 or CYP2A6 | -
MAR01010 | 14,15-DiHETE ⇌ 15(S)-HPETE | cytosol | 1.13.11.31 | ALOX12 | 10224163
MAR01015 | 15(S)-HPETE + O2 → 5,6-epoxytetraene + H2O2 | cytosol | 1.13.11.34 | ALOX5 | 9870464, 11323741
MAR01020 | 5,6-epoxytetraene + H2O ⇌ lipoxin B4 | cytosol | 3.3.2.9, 3.3.2.10 | EPHX2 or EPHX1 | 11323741, 9870464
MAR01025 | 5,6-epoxytetraene + H2O ⇌ lipoxin A4 | cytosol | 3.3.2.9, 3.3.2.10 | EPHX2 or EPHX1 | 9870464, 11323741
MAR01037 | 12(S)-HPETE + 2 GSH → 12(S)-HETE + GSSG + H2O | cytosol | 1.13.11.31 | ALOX12 | -
MAR01040 | 12(S)-HETE + NADP+ → 12-oxoETE + H+ + NADPH | cytosol | - | - | -
MAR01071 | 12(S)-HETE + H+ + NADPH + O2 → 12,20-diHETE + H2O + NADP+ | cytosol | 1.14.13.30 | CYP4F11 or CYP4F22 or CYP4F2 or CYP4F8 or CYP4F3 | 3040745
MAR01073 | 12(S)-HETE + 2 H+ + O2 → 11,12-dihydroxy-(5E,7E,9E,14Z)-eicosatetraenoate + H2O | cytosol | 1.13.11.31 | ALOX12 | -
MAR01074 | 12(S)-HETE + H+ + NADH ⇌ 12-hetre + NAD+ | cytosol | 1.3.1.- | PTGR1 or HSD17B12 or TECRL | -
MAR01075 | 12(S)-HETE + 2 H+ + O2 → H2O + leukotriene B4 | cytosol | 1.13.11.34 | ALOX5 | 9837935, 2377602, 10224163
MAR01050 | GSH + hepoxilin A3 ⇌ hepoxilin A3-c | cytosol | 2.5.1.18 | MGST1 or GSTO2 or GSTP1 or MGST2 or GSTZ1 or GSTT2B or GSTM1 or GSTM5 or GSTM3 or MGST3 or PTGES or GSTO1 or HPGDS or GSTM4 or GSTA4 or GSTA3 or GSTA5 or GSTK1 or GSTM2 or GSTA1 or GSTA2 | 9755286
MAR01063 | 8(S)-HPETE + 2 GSH → 8(S)-HETE + GSSG + H2O | cytosol | 1.13.11.31 | ALOX12 | -
MAR00963: Glutathione: 5-HPETE oxidoreductase | 5(S)-HPETE + 2 GSH → 5(S)-HETE + GSSG + H2O | mitochondria | 1.11.1.9 | GPX7 or PRDX6 or GPX8 or GPX4 or GPX2 or GPX6 or GPX3 or GPX5 or GPX1 | -
MAR00964 | 5(S)-HETE + 2 H+ + O2 → H2O + leukotriene B4 | mitochondria | 1.13.11.31 | ALOX12 | 1326548, 7929234
MAR03887: Carbonyl Reductase (NADPH) | leukotriene B4 + NADP+ ⇌ H+ + NADPH + 5-oxo-12-HETE | mitochondria | 1.1.1.184 | DHRS4 | 1326548, 7929234
MAR03894: Carbonyl Reductase (NADPH) | 5(S)-HETE + NADP+ ⇌ H+ + NADPH + 5-oxo-ETE | mitochondria | 1.1.1.184 | DHRS4 | 1326548, 7929234
MAR03934: Arachidonate 12-Lipoxygenase | O2 + 2 5-oxo-ETE → 2 5-oxo-12-HETE | mitochondria | 1.13.11.31 | - | 1326548, 7929234
MAR00967 | 5(S)-HETE + 2 H+ + O2 → H2O + leukotriene B4 | endoplasmic reticulum | 1.13.11.31 | ALOX12 | 1326548, 7929234
MAR03913: Leukotriene-B4 20-Monooxygenase | H+ + leukotriene B4 + NADPH + O2 → H2O + NADP+ + 5,12,20-TriHETE | endoplasmic reticulum | 1.14.13.30 | CYP4F22 or CYP4F2 or CYP4F3 | 10224163, 2377602, 9837935
MAR00981 | 5,12-DiHETE + H+ + NADPH + O2 → 5,12,20-TriHETE + H2O + NADP+ | cytosol | 1.14.13.30 | CYP4F11 or CYP4F22 or CYP4F2 or CYP4F8 or CYP4F3 | 9837935, 2377602, 10224163
MAR00983: arachidonate:oxygen 15-oxidoreductase | arachidonate + O2 → 15(S)-HPETE | cytosol | 1.13.11.33 | ALOX15 or ALOX15B | -
MAR00985: arachidonate:oxygen 15-oxidoreductase | arachidonate + O2 → 15(S)-HPETE | nucleus | 1.13.11.33 | ALOX15 or ALOX15B | -
MAR01011 | 14,15-DiHETE ⇌ 15(S)-HPETE | nucleus | 1.13.11.31 | ALOX12 | 10224163
MAR01016 | 15(S)-HPETE + O2 → 5,6-epoxytetraene + H2O2 | nucleus | 1.13.11.34 | ALOX5 | 9870464, 11323741
MAR01021 | 5,6-epoxytetraene + H2O ⇌ lipoxin B4 | nucleus | 3.3.2.9, 3.3.2.10 | EPHX2 or EPHX1 | 11323741, 9870464
MAR01026 | 5,6-epoxytetraene + H2O ⇌ lipoxin A4 | nucleus | 3.3.2.9, 3.3.2.10 | EPHX2 or EPHX1 | 9870464, 11323741
MAR00986: arachidonate:oxygen 15-oxidoreductase | arachidonate + O2 → 15(S)-HPETE | endoplasmic reticulum | 1.13.11.33 | ALOX15 or ALOX15B | -
MAR01017 | 15(S)-HPETE + O2 → 5,6-epoxytetraene + H2O2 | endoplasmic reticulum | 1.13.11.34 | ALOX5 | 9870464, 11323741
MAR01022 | 5,6-epoxytetraene + H2O ⇌ lipoxin B4 | endoplasmic reticulum | 3.3.2.9, 3.3.2.10 | EPHX2 or EPHX1 | 11323741, 9870464
MAR01027 | 5,6-epoxytetraene + H2O ⇌ lipoxin A4 | endoplasmic reticulum | 3.3.2.9, 3.3.2.10 | EPHX2 or EPHX1 | 9870464, 11323741
MAR00989: (15S)-15-Hydroxy-5,8,11-cis-13-trans-icosatetraenoate:NADP+ 15-oxidoreductase | 15(S)-HETE + NADP+ → 15-oxoETE + H+ + NADPH | cytosol | 1.1.1.232 | - | -
MAR00990: (15S)-15-Hydroxy-5,8,11-cis-13-trans-icosatetraenoate:NAD+ 15-oxidoreductase | 15(S)-HETE + NAD+ → 15-oxoETE + H+ + NADH | cytosol | 1.1.1.232 | - | -
MAR00994 | 11,14,15-THETA ⇌ 11h-14,15-EETA + H2O | cytosol | 1.14.14.1 | CYP3A43 or CYP2D6 or CYP3A5 or CYP2C18 or CYP2E1 or CYP2J2 or CYP19A1 or CYP1B1 or CYP2C9 or CYP2C8 or CYP1A1 or CYP1A2 or CYP4B1 or CYP2U1 or CYP3A4 or CYP3A7 or CYP2C19 or CYP2S1 or CYP4F11 or CYP4Z1 or CYP4F12 or CYP4X1 or CYP4F8 or CYP2B6 or CYP2F1 or CYP2A13 or CYP2A7 or CYP2A6 | -
MAR00995 | arachidonate + H+ + NADPH + O2 → 15(R)-HETE + H2O + NADP+ | cytosol | 1.14.99.1 | PTGS2 or PTGS1 | -
MAR00998 | 15(R)-HETE + O2 → (5S,6S)-epoxy-(15R)-hydroxy-ETE + H2O | cytosol | 1.13.11.34 | ALOX5 | 11323741, 11323741, 9870464
MAR01002 | (5S,6S)-epoxy-(15R)-hydroxy-ETE + H2O ⇌ 15-epi-lipoxin A4 | cytosol | 3.3.2.9, 3.3.2.10 | EPHX2 or EPHX1 | 11323741, 9870464, 11323741
MAR01006 | (5S,6S)-epoxy-(15R)-hydroxy-ETE + H2O ⇌ 15-epi-lipoxin B4 | cytosol | 3.3.2.9, 3.3.2.10 | EPHX2 or EPHX1 | 11323741, 11323741, 9870464
MAR00997 | arachidonate + H+ + NADPH + O2 → 15(R)-HETE + H2O + NADP+ | endoplasmic reticulum | 1.14.99.1 | PTGS2 or PTGS1 | -
MAR01000 | 15(R)-HETE + O2 → (5S,6S)-epoxy-(15R)-hydroxy-ETE + H2O | endoplasmic reticulum | 1.13.11.34 | ALOX5 | 11323741, 11323741, 9870464
MAR01004 | (5S,6S)-epoxy-(15R)-hydroxy-ETE + H2O ⇌ 15-epi-lipoxin A4 | endoplasmic reticulum | 3.3.2.9, 3.3.2.10 | EPHX2 or EPHX1 | 11323741, 9870464, 11323741
MAR01008 | (5S,6S)-epoxy-(15R)-hydroxy-ETE + H2O ⇌ 15-epi-lipoxin B4 | endoplasmic reticulum | 3.3.2.9, 3.3.2.10 | EPHX2 or EPHX1 | 11323741, 11323741, 9870464
MAR01013 | 14,15-DiHETE + 2 H+ + O2 → H2O + lipoxin B4 | cytosol | 1.13.11.34 | ALOX5 | 9870464, 11323741
MAR01014 | 14,15-DiHETE + 2 H+ + O2 → H2O + lipoxin B4 | nucleus | 1.13.11.34 | ALOX5 | 9870464, 11323741
MAR01029: arachidonate:oxygen 12-oxidoreductase | arachidonate + O2 → 12(S)-HPETE | cytosol | 1.13.11.31 | ALOX12 | -
MAR01041: 12-HPETE hydroxymutase | 12(S)-HPETE ⇌ hepoxilin B3 | cytosol | 5.4.4.- | - | -
MAR01042: Hepoxilin B3 hydrolase | H2O + hepoxilin B3 ⇌ trioxilin B3 | cytosol | - | - | -
MAR01043: 12-HPETE hydroxymutase | 12(S)-HPETE ⇌ hepoxilin A3 | cytosol | 1.11.1.9 | GPX7 or PRDX6 or GPX8 or GPX4 or GPX2 or GPX6 or GPX3 or GPX5 or GPX1 | 9837935, 3942774, 2377602, 10224163
MAR01055 | H2O + hepoxilin A3 ⇌ trioxilin A3 | cytosol | 3.3.2.9, 3.3.2.10 | EPHX2 or EPHX1 | 3942774
MAR01059 | H+ + hepoxilin A3 + NADPH + O2 → 20-OH-hepoxilin A3 + H2O + NADP+ | cytosol | 1.14.13.30 | CYP4F11 or CYP4F22 or CYP4F2 or CYP4F8 or CYP4F3 | 9837935, 2377602, 10224163
MAR01030: arachidonate:oxygen 12-oxidoreductase | arachidonate + O2 → 12(S)-HPETE | extracellular | 1.13.11.31 | ALOX12 | -
MAR01045: 12-HPETE hydroxymutase | 12(S)-HPETE ⇌ hepoxilin A3 | extracellular | 1.11.1.9 | GPX7 or PRDX6 or GPX8 or GPX4 or GPX2 or GPX6 or GPX3 or GPX5 or GPX1 | 9837935, 3942774, 2377602, 10224163
MAR01033: arachidonate:oxygen 12-oxidoreductase | arachidonate + O2 → 12(S)-HPETE | endoplasmic reticulum | 1.13.11.31 | ALOX12 | -
MAR01039 | 12(S)-HPETE + 2 GSH → 12(S)-HETE + GSSG + H2O | endoplasmic reticulum | 1.13.11.31 | ALOX12 | -
MAR01072 | 12(S)-HETE + H+ + NADPH + O2 → 12,20-diHETE + H2O + NADP+ | endoplasmic reticulum | 1.14.13.30 | CYP4F11 or CYP4F22 or CYP4F2 or CYP4F8 or CYP4F3 | 3040745
MAR01077 | 12(S)-HETE + 2 H+ + O2 → H2O + leukotriene B4 | endoplasmic reticulum | 1.13.11.34 | ALOX5 | 9837935, 2377602, 10224163
MAR01049: 12-HPETE hydroxymutase | 12(S)-HPETE ⇌ hepoxilin A3 | endoplasmic reticulum | 1.11.1.9 | GPX7 or PRDX6 or GPX8 or GPX4 or GPX2 or GPX6 or GPX3 or GPX5 or GPX1 | 9837935, 3942774, 2377602, 10224163
MAR01053 | GSH + hepoxilin A3 ⇌ hepoxilin A3-c | endoplasmic reticulum | 2.5.1.18 | MGST1 or GSTO2 or GSTP1 or MGST2 or GSTZ1 or GSTT2B or GSTM1 or GSTM5 or GSTM3 or MGST3 or PTGES or GSTO1 or HPGDS or GSTM4 or GSTA4 or GSTA3 or GSTA5 or GSTK1 or GSTM2 or GSTA1 or GSTA2 | 9755286
MAR01057 | H2O + hepoxilin A3 ⇌ trioxilin A3 | endoplasmic reticulum | 3.3.2.9, 3.3.2.10 | EPHX2 or EPHX1 | 3942774
MAR01061 | H+ + hepoxilin A3 + NADPH + O2 → 20-OH-hepoxilin A3 + H2O + NADP+ | endoplasmic reticulum | 1.14.13.30 | CYP4F11 or CYP4F22 or CYP4F2 or CYP4F8 or CYP4F3 | 9837935, 2377602, 10224163
MAR01062: Arachidonate:oxygen 8-oxidoreductase | arachidonate + O2 → 8(S)-HPETE | cytosol | 1.13.11.31 | ALOX12 | -
MAR01064: Arachidonate: oxygen 11-oxidoreductase | arachidonate + O2 → (11R)-HPETE | cytosol | 1.13.11.31 | ALOX12 | -
MAR01079 | arachidonate + glycerol + 5 H+ → 2 H2O + noladin-ether | cytosol | 3.5.1.99 | FAAH | -
MAR03015 | arachidonyl-CoA + H2O → arachidonate + CoA + H+ | peroxisome | 3.1.2.2, 3.1.2.22 | ACOT7 or ACOT2 or PPT1 or BAAT or ACOT4 or ACOT1 or ACOT6 or PPT2 or EGFL8 | 10092594, 6151837
MAR00987: arachidonate:oxygen 15-oxidoreductase | arachidonate + O2 → 15(S)-HPETE | peroxisome | 1.13.11.33 | ALOX15 or ALOX15B | -
MAR01018 | 15(S)-HPETE + FAD → 5,6-epoxytetraene + FADH2 | peroxisome | 1.13.11.34 | ALOX5 | 9870464, 11323741
MAR01023 | 5,6-epoxytetraene + H2O ⇌ lipoxin B4 | peroxisome | 3.3.2.9, 3.3.2.10 | EPHX2 or EPHX1 | 11323741, 9870464
MAR01028 | 5,6-epoxytetraene + H2O ⇌ lipoxin A4 | peroxisome | 3.3.2.9, 3.3.2.10 | EPHX2 or EPHX1 | 9870464, 11323741
MAR00996 | arachidonate + H+ + NADPH + O2 → 15(R)-HETE + H2O + NADP+ | peroxisome | 1.14.99.1 | PTGS2 or PTGS1 | -
MAR00999 | 15(R)-HETE + O2 → (5S,6S)-epoxy-(15R)-hydroxy-ETE + H2O | peroxisome | 1.13.11.34 | ALOX5 | 11323741, 11323741, 9870464
MAR01003 | (5S,6S)-epoxy-(15R)-hydroxy-ETE + H2O ⇌ 15-epi-lipoxin A4 | peroxisome | 3.3.2.9, 3.3.2.10 | EPHX2 or EPHX1 | 11323741, 9870464, 11323741
MAR01007 | (5S,6S)-epoxy-(15R)-hydroxy-ETE + H2O ⇌ 15-epi-lipoxin B4 | peroxisome | 3.3.2.9, 3.3.2.10 | EPHX2 or EPHX1 | 11323741, 11323741, 9870464
MAR01034: arachidonate:oxygen 12-oxidoreductase | arachidonate + O2 → 12(S)-HPETE | peroxisome | 1.13.11.31 | ALOX12 | -
MAR01048: 12-HPETE hydroxymutase | 12(S)-HPETE ⇌ hepoxilin A3 | peroxisome | 1.11.1.9 | GPX7 or PRDX6 or GPX8 or GPX4 or GPX2 or GPX6 or GPX3 or GPX5 or GPX1 | 9837935, 3942774, 2377602, 10224163
MAR01054 | GSH + hepoxilin A3 ⇌ hepoxilin A3-c | peroxisome | 2.5.1.18 | MGST1 or GSTO2 or GSTP1 or MGST2 or GSTZ1 or GSTT2B or GSTM1 or GSTM5 or GSTM3 or MGST3 or PTGES or GSTO1 or HPGDS or GSTM4 or GSTA4 or GSTA3 or GSTA5 or GSTK1 or GSTM2 or GSTA1 or GSTA2 | 9755286
MAR01058 | H2O + hepoxilin A3 ⇌ trioxilin A3 | peroxisome | 3.3.2.9, 3.3.2.10 | EPHX2 or EPHX1 | 3942774
MAR03005: Arachidonate 5-Lipoxygenase | O2 + 15(R)-HETE → H2O + (5S,6S)-epoxy-(15R)-hydroxy-ETE | nucleus | 1.13.11.34 | ALOX5 | 11323741, 9870464
MAR03788: Unspecific Monooxygenase | arachidonate + FADH2 + O2 → FAD + H2O + 11,12-EET | endoplasmic reticulum | 1.14.14.1 | CYP3A43 or CYP2D6 or CYP3A5 or CYP2C18 or CYP2E1 or CYP2J2 or CYP19A1 or CYP1B1 or CYP2C9 or CYP2C8 or CYP1A1 or CYP1A2 or CYP4B1 or CYP3A4 or CYP3A7 or CYP2S1 or CYP4F11 or CYP4Z1 or CYP4F12 or CYP4X1 or CYP4F8 or CYP2B6 or CYP2F1 or CYP2A13 or CYP2A7 or CYP2A6 | 8651708
MAR03891: Leukotriene-B4 20-Monooxygenase | 5(S)-HETE + H+ + NADPH + O2 → H2O + NADP+ + 20-hydroxy-5S-HETE | endoplasmic reticulum | 1.14.13.30 | CYP4F22 or CYP4F2 or CYP4F3 | 1326548, 7929234
MAR03893: Arachidonate 5-Lipoxygenase | O2 + 2 5(S)-HETE → 2 5,15-DiHETE | nucleus | 1.13.11.34 | ALOX5 | 1326548, 7929234
MAR03896: Carbonyl Reductase (NADPH) | NADP+ + 5(S)-HETE ⇌ H+ + NADPH + 5-oxo-ETE | peroxisome | 1.1.1.184 | DHRS4 | 1326548, 7929234
MAR03936: Arachidonate 12-Lipoxygenase | O2 + 2 5-oxo-ETE → 2 5-oxo-12-HETE | peroxisome | 1.13.11.31 | - | 1326548, 7929234
MAR03888: Carbonyl Reductase (NADPH) | leukotriene B4 + NADP+ ⇌ H+ + NADPH + 5-oxo-12-HETE | peroxisome | 1.1.1.184 | DHRS4 | 1326548, 7929234
MAR03906: Arachidonate 5-Lipoxygenase | O2 + 2 12(S)-HETE → 2 leukotriene B4 | nucleus | 1.13.11.34 | ALOX5 | 10224163, 2377602, 9837935
MAR03918: Glutathione Peroxidase | 12(S)-HPETE ⇌ hepoxilin A3 | mitochondria | 1.11.1.9 | GPX4 or GPX1 | 10224163, 2377602, 3942774, 9837935
MAR03926: Glutathione Transferase | GSH + hepoxilin A3 ⇌ hepoxilin A3-c | mitochondria | 2.5.1.18 | MGST1 or GSTZ1 or GSTK1 | 9755286
MAR03924: Glutathione Peroxidase | 12(S)-HPETE ⇌ hepoxilin A3 | nucleus | 1.11.1.9 | GPX4 | 10224163, 2377602, 3942774, 9837935
MAR03927: Arachidonate 12-Lipoxygenase | O2 + 2 5(S)-HETE → 2 leukotriene B4 | nucleus | 1.13.11.31 | - | 1326548, 7929234
MAR03930: Arachidonate 12-Lipoxygenase | O2 + 2 5(S)-HETE → 2 leukotriene B4 | peroxisome | 1.13.11.31 | - | 1326548, 7929234
MAR20018 | 13,14-dihydro-15-oxo-prostaglandin E2 + NADP+ → H+ + 15-oxoprostaglandin E2 + NADPH | Golgi apparatus | 1.3.1.48 | PTGR3 or PTGR3 | -
MAR20019 | NADP+ + 13,14-dihydro-15-oxo-prostaglandin E2 → H+ + NADPH + 15-oxoprostaglandin E2 | nucleus | 1.3.1.48 | PTGR3 or PTGR3 | -

Genes: CYP3A43, CYP2D6, CYP3A5, CYP2C18, CYP2E1, CYP2J2, CYP19A1, CYP1B1, CYP2C9, CYP2C8, CYP1A1, CYP1A2, CYP4B1, CYP2U1, CYP3A4, CYP3A7, CYP2C19, CYP2S1, CYP4F11, CYP4Z1, CYP4F12, CYP4X1, CYP4F8, CYP2B6, CYP2F1, CYP2A13, CYP2A7, CYP2A6, CYP4A22, CYP4A11, EPHX2, EPHX1, ALOX5, GPX7, PRDX6, GPX8, GPX4, GPX2, GPX6, GPX3, GPX5, GPX1, ALOX12, CYP4F22, CYP4F2, CYP4F3, DHRS4, CBR1, CBR3, ALOX15, ALOX15B, PTGS2, PTGS1, MGST1, GSTO2, GSTP1, MGST2, GSTZ1, GSTT2B, GSTM1, GSTM5, GSTM3, MGST3, PTGES, GSTO1, HPGDS, GSTM4, GSTA4, GSTA3, GSTA5, GSTK1, GSTM2, GSTA1, GSTA2, ACAA1, HSD17B10, HADHA, ACOX3, ACOT7, ACOT8, ACOT2, ECHS1, SLC27A1, HSD17B4, BAAT, HADHB, HADH, SLC27A2, SLC27A3, AASDH, ACOX1, ACSF2, SLC27A4, ACAA2, ACSF3, ACOT4, ACOT1, AMACR, PTGR1, HSD17B12, TECRL, FAAH, PPT1, ACOT6, PPT2, EGFL8, PTGR3